# Cardiolipin Biosynthesis CL(22:5(4Z,7Z,10Z,13Z,16Z)/18:1(9Z)/22:5(4Z,7Z,10Z,13Z,16Z)/16:1(9Z)) (SMP0241388)

Organism: Homo sapiens
Category: Metabolite Pathway / Metabolic

## Summary
Cardiolipin (CL) is an important component of the inner mitochondrial membrane where it constitutes about 20% of the total lipid composition. It is essential for the optimal function of numerous enzymes that are involved in mitochondrial energy metabolism (Wikipedia). Cardiolipin biosynthesis occurs mainly in the mitochondria, but there also exists an alternative synthesis route for CDP-diacylglycerol that takes place in the endoplasmic reticulum. This second route may supplement this pathway. All membrane-localized enzymes are coloured dark green in the image. First, dihydroxyacetone phosphate (or glycerone phosphate) from glycolysis is used by the cytosolic enzyme glycerol-3-phosphate dehydrogenase [NAD(+)] to synthesize sn-glycerol 3-phosphate. Second, the mitochondrial outer membrane enzyme glycerol-3-phosphate acyltransferase esterifies an acyl-group to the sn-1 position of sn-glycerol 3-phosphate to form 1-acyl-sn-glycerol 3-phosphate (lysophosphatidic acid or LPA). Third, the enzyme 1-acyl-sn-glycerol-3-phosphate acyltransferase converts LPA into phosphatidic acid (PA or 1,2-diacyl-sn-glycerol 3-phosphate) by esterifying an acyl-group to the sn-2 position of the glycerol backbone. PA is then transferred to the inner mitochondrial membrane to continue cardiolipin synthesis. Fourth, magnesium-dependent phosphatidate cytidylyltransferase catalyzes the conversion of PA into CDP-diacylglycerol. Fifth, CDP-diacylglycerol--glycerol-3-phosphate 3-phosphatidyltransferase synthesizes phosphatidylglycerophosphate (PGP). Sixth, phosphatidylglycerophosphatase and protein-tyrosine phosphatase dephosphorylates PGP to form phosphatidylglycerol (PG). Last, cardiolipin synthase catalyzes the synthesis of cardiolipin by transferring a phosphatidyl group from a second CDP-diacylglycerol to PG. It requires a divalent metal cation cofactor.

## Proteins
Glycerol-3-phosphate dehydrogenase [NAD(+)], cytoplasmic (GPD1, P21695); 1-Acyl-sn-glycerol-3-phosphate acyltransferase epsilon (AGPAT5, Q9NUQ2); Phosphatidate cytidylyltransferase 2 (CDS2, O95674); CDP-diacylglycerol--glycerol-3-phosphate 3-phosphatidyltransferase, mitochondrial (PGS1, Q32NB8); Phosphatidylglycerophosphatase and protein-tyrosine phosphatase 1 (PTPMT1, Q8WUK0); Cardiolipin synthase (CRLS1, Q9UJA2); Glycerol-3-phosphate acyltransferase

## Genes in the diagram
GPAM

## Metabolites
CDP-DG(22:5(4Z,7Z,10Z,13Z,16Z)/16:1(9Z)); CDP-DG(22:5(4Z,7Z,10Z,13Z,16Z)/18:1(9Z)); Coenzyme A; Cytidine monophosphate; Cytidine triphosphate; Dihydroxyacetone phosphate; Glycerol 3-phosphate; Hydrogen Ion; LysoPA(22:5(4Z,7Z,10Z,13Z,16Z)/0:0); NAD; NADH; Oleoyl-CoA; Osbondoyl-CoA; PA(22:5(4Z,7Z,10Z,13Z,16Z)/18:1(9Z)); PG(16:0/16:0); PGP(22:5(4Z,7Z,10Z,13Z,16Z)/18:1(9Z)); Phosphate; Pyrophosphate; Water

## Reactions among these elements
1. Dihydroxyacetone phosphate + NADH => Glycerol 3-phosphate + NAD; catalysed by Glycerol-3-phosphate dehydrogenase [NAD(+)], cytoplasmic (GPD1)
2. Osbondoyl-CoA + Glycerol 3-phosphate => Coenzyme A + LysoPA(22:5(4Z,7Z,10Z,13Z,16Z)/0:0); catalysed by Glycerol-3-phosphate acyltransferase (GPAM)
3. LysoPA(22:5(4Z,7Z,10Z,13Z,16Z)/0:0) + Oleoyl-CoA => PA(22:5(4Z,7Z,10Z,13Z,16Z)/18:1(9Z)) + Coenzyme A; catalysed by 1-Acyl-sn-glycerol-3-phosphate acyltransferase epsilon (AGPAT5)
4. Cytidine triphosphate + PA(22:5(4Z,7Z,10Z,13Z,16Z)/18:1(9Z)) => Pyrophosphate + CDP-DG(22:5(4Z,7Z,10Z,13Z,16Z)/18:1(9Z)); catalysed by Phosphatidate cytidylyltransferase 2 (CDS2)
5. CDP-DG(22:5(4Z,7Z,10Z,13Z,16Z)/18:1(9Z)) + Glycerol 3-phosphate => PGP(22:5(4Z,7Z,10Z,13Z,16Z)/18:1(9Z)) + Cytidine monophosphate; catalysed by CDP-diacylglycerol--glycerol-3-phosphate 3-phosphatidyltransferase, mitochondrial (PGS1)

## References
PMID 16678169, PMID 21173190, PMID 22409430, PMID 18238778, PMID 16460752, PMID 24549054, PMID 7772607, PMID 14702039, PMID 17974005